One subsystem of KBase model GCF_000494755.1, a genome-scale metabolic model of Actinoplanes friuliensis DSM 7358: 36 reactions and 25 genes.
The model file names no subsystems; reactions are grouped by the subsystem or pathway that their identifiers have in BiGG, VMH, KEGG or MetaCyc, so a group may be only a fragment of its pathway.

- 4 H+ + UroporphyrinogenI ⇌ 4 CO2 + CoproporphyrinogenI in the cytosol. Uroporphyrinogen I carboxy-lyase (EC 4.1.1.37), encoded by AFR_RS35355.
- S-Adenosyl-L-methionine + Precorrin 2 ⇌ S-Adenosyl-homocysteine + H+ + Precorrin 3A in the cytosol. S-Adenosyl-L-methionine:precorrin-4 C20-methyltransferase (EC 2.1.1.130), encoded by AFR_RS34140.
- H2O + S-Adenosyl-L-methionine + Precorrin 5 ⇌ S-Adenosyl-homocysteine + Acetate + 2 H+ + Precorrin 6A in the cytosol. Precorrin 5 <=> Precorrin 6X (EC 2.1.1.152), encoded by AFR_RS34115.
- S-Adenosyl-L-methionine + Cobalt-precorrin 4 ⇌ S-Adenosyl-homocysteine + H+ + Cobalt-precorrin 5 in the cytosol. cobalt-precorrin-4 methyltransferase (EC 2.1.1.133), encoded by AFR_RS34150.
- S-Adenosyl-L-methionine + Precorrin 4 ⇌ S-Adenosyl-homocysteine + H+ + Precorrin 5 in the cytosol. S-adenosyl-L-methionine:precorrin-4 C11 methyltransferase (EC 2.1.1.133), encoded by AFR_RS34150.
- S-Adenosyl-L-methionine + Precorrin 3B ⇌ S-Adenosyl-homocysteine + 2 H+ + Precorrin 4 in the cytosol. S-Adenosyl-L-methionine:precorrin-3B C17-methyltransferase (EC 2.1.1.131), encoded by AFR_RS34140.
- S-Adenosyl-L-methionine + Cobalt-precorrin 3 ⇌ S-Adenosyl-homocysteine + Cobalt-precorrin 4 in the cytosol. precorrin-3B C17-methyltransferase (EC 2.1.1.131), encoded by AFR_RS34140.
- 2 5-Aminolevulinate → 2 H2O + H+ + Porphobilinogen in the cytosol. 5-aminolevulinate hydro-lyase (adding 5-aminolevulinate and cyclizing; porphobilinogen-forming) (EC 4.2.1.24), encoded by AFR_RS40360.
- H2O + 4 Porphobilinogen → 4 NH3 + Hydroxymethylbilane in the cytosol. porphobilinogen:(4-[2-carboxyethyl]-3-[carboxymethyl]pyrrol-2-yl)methyltransferase (hydrolysing) (EC 2.5.1.61, 4.3.1.8), encoded by AFR_RS40370.
- Hydroxymethylbilane ⇌ H2O + UroporphyrinogenIII in the cytosol. Hydroxymethylbilane hydro-lyase(cyclizing) (EC 4.2.1.75), encoded by AFR_RS40365 and AFR_RS04835.
- 4 H+ + UroporphyrinogenIII ⇌ 4 CO2 + CoproporphyrinogenIII in the cytosol. Uroporphyrinogen-III carboxy-lyase (EC 4.1.1.37), encoded by AFR_RS35355.
- O2 + 2 H+ + CoproporphyrinogenIII ⇌ 2 H2O + 2 CO2 + ProtoporphyrinogenIX in the cytosol. Coproporphyrinogen:oxygen oxidoreductase(decarboxylating) (EC 1.3.3.3), encoded by AFR_RS07935.
- 3 O2 + 2 ProtoporphyrinogenIX ⇌ 6 H2O + 2 Protoporphyrin in the cytosol. Protoporphyrinogen-IX:oxygen oxidoreductase (EC 1.3.3.4), encoded by AFR_RS35350.
- Protoporphyrin + Fe2+ ⇌ Heme + 2 H+ in the cytosol. protoheme ferro-lyase (protoporphyrin-forming) (EC 4.99.1.1), encoded by AFR_RS11155.
- H2O + Heme + Farnesyldiphosphate ⇌ PPi + H+ + hemeO in the cytosol. protoheme IX farnesyltransferase (EC 2.5.1.-), encoded by AFR_RS10745.
- H+ + L-Threonine phosphate → CO2 + (R)-1-Aminopropan-2-yl phosphate in the cytosol. L-threonine-O-3-phosphate carboxy-lyase (EC 4.1.1.81), encoded by AFR_RS07445.
- ATP + (R)-1-Aminopropan-2-yl phosphate + Adenosylcobyric acid ⇌ ADP + Phosphate + H+ + Adenosyl cobinamide phosphate in the cytosol. adenosylcobyric acid:(R)-1-aminopropan-2-yl phosphate ligase (EC 6.3.1.10), encoded by AFR_RS07375.
- ATP + Adenosyl cobinamide ⇌ ADP + H+ + Adenosyl cobinamide phosphate in the cytosol. Adenosyl cobinamide kinase (EC 2.7.1.156), encoded by AFR_RS09400.
- GTP + Adenosyl cobinamide phosphate ⇌ PPi + H+ + Adenosylcobinamide-GDP in the cytosol. Adenosyl cobinamide phosphate guanyltransferase (EC 2.7.7.62), encoded by AFR_RS09400.
- alpha-Ribazole + Adenosylcobinamide-GDP ⇌ H+ + GMP + Calomide in the cytosol. Adenosylcobalamin 5'-phosphate synthase (EC 2.7.8.26), encoded by AFR_RS09395.
- GTP + Adenosyl cobinamide ⇌ GDP + H+ + Adenosyl cobinamide phosphate in the cytosol. rxn04413 (EC 2.7.1.156), encoded by AFR_RS09400.
- 5-Aminolevulinate ⇌ L-Glutamate1-semialdehyde in the cytosol. (S)-4-Amino-5-oxopentanoate 4,5-aminomutase (EC 5.4.3.8), encoded by AFR_RS01370.
- NADPH + H+ + L-Glutamyl-tRNA-Glu ⇌ NADP + L-Glutamate1-semialdehyde + tRNA-Glu in the cytosol. L-glutamate-semialdehyde: NADP+ oxidoreductase(L-glutamyl-tRNA(Glu)-forming) (EC 1.2.1.70), encoded by AFR_RS40375.
- ATP + L-Glutamate + tRNA-Glu → PPi + AMP + H+ + L-Glutamyl-tRNA-Glu in the cytosol. L-Glutamate:tRNA(Glu) ligase (AMP-forming) (EC 6.1.1.17, 6.1.1.24), encoded by AFR_RS08825.
- 2 H+ + Cobalt-precorrin 8 ⇌ Cobyrinate in the cytosol. precorrin-8X methylmutase (EC 5.4.1.2, 5.4.99.60), encoded by AFR_RS34135.
- FMNH2 + 2 Cob(II)yrinate diamide ⇌ FMN + 3 H+ + 2 Cob(I)yrinate diamide in the cytosol. cob(II)yrinic acid-a,c-diamide:FMN oxidoreductase (EC 1.16.8.1), encoded by AFR_RS28655.
- ATP + H+ + Cob(I)yrinate diamide ⇌ Triphosphate + Adenosyl cobyrinate diamide in the cytosol. ATP:cob(I)yrinic acid-a,c-diamide Cobeta-adenosyltransferase (EC 2.5.1.17), encoded by AFR_RS27050.
- ATP + H+ + Cobinamide ⇌ Triphosphate + Adenosyl cobinamide in the cytosol. ATP:cobinamide Cobeta-adenosyltransferase (EC 2.5.1.17), encoded by AFR_RS27050.
- ATP + 1-Aminopropan-2-ol + Adenosylcobyric acid ⇌ ADP + Phosphate + H+ + Adenosyl cobinamide in the cytosol. adenosylcobyric acid:(R)-1-aminopropan-2-ol ligase (ADP-forming) (EC 6.3.1.10), encoded by AFR_RS07375.
- 4 H2O + 4 ATP + 4 L-Glutamine + Adenosyl cobyrinate diamide ⇌ 4 ADP + 4 Phosphate + 4 L-Glutamate + 4 H+ + Adenosylcobyric acid in the cytosol. adenosylcobyric acid synthase (glutamine-hydrolysing) (EC 6.3.5.10), encoded by AFR_RS07380.
- Nicotinate ribonucleotide + Dimethylbenzimidazole ⇌ H+ + Niacin + alpha-Ribazole 5'-phosphate in the cytosol. Nicotinate-nucleotide:dimethylbenzimidazole phospho-D-ribosyltransferase (EC 2.4.2.21), encoded by AFR_RS07450.
- H2O + alpha-Ribazole 5'-phosphate → Phosphate + alpha-Ribazole in the cytosol. alpha-ribazole 5-phosphate phosphatase (EC 3.1.3.73), no gene assigned.
- 2 H+ + Siroheme ⇌ Sirohydrochlorin + Fe2+ in the cytosol. S-Adenosyl-L-methionine:uroporphyrin-III C-methyltransferase (EC 4.99.1.4), encoded by AFR_RS38260.
- 3 H+ + Precorrin 8 ⇌ Hydrogenobyrinate in the cytosol. Precorrin 8X 11,12-methylmutase (EC 5.4.1.2, 5.4.99.61), encoded by AFR_RS34135.
- NAD + Precorrin 2 → NADH + 2 H+ + Sirohydrochlorin in the cytosol. S-Adenosyl-L-methionine:uroporphyrin-III C-methyltransferase (EC 1.3.1.76), no gene assigned.
- 2 H2O + 4 fe3 → O2 + 4 H+ + 4 Fe2+ in the cytosol. Fe(II):oxygen oxidoreductase (EC 1.16.3.1), no gene assigned.

Subsystem: Porphyrin and chlorophyll metabolism